39777.9 (emmamglass/Bacterial_Pathogens_GENRE_Database): Glycerophospholipid metabolism
Organism: Veillonella atypica
9 reactions and 9 genes.
The model file names no subsystems; reactions are grouped by the subsystem or pathway that their identifiers have in BiGG, VMH, KEGG or MetaCyc, so a group may be only a fragment of its pathway.
Gene identifiers with a prefix, such as six:BSY16_4387, appear to be sequence matches in KEGG and can belong to other species.

- 3 S-Adenosyl-L-methionine + DGHS ⇌ DGTS + 3 S-Adenosyl-homocysteine + 3 H+ in the cytosol. S-adenosylmethionine:diacylglycerylhomoserine N-methyltransferase (diacylglyceryl-N,N,N-trimethylhomoserine-forming), encoded by six:BSY16_4387 or labp:FJ695_25900.
- Phosphatidylglycerophosphate + H2O ⇌ Phosphate + Phosphatidylglycerol in the cytosol. Phosphatidylglycerophosphate phosphohydrolase (EC 3.1.3.27), encoded by bpu:BPUM_2891.
- Lecithin + H2O ⇌ Choline + H+ + 1,2-diacyl-sn-glycerol 3-phosphate in the cytosol. Phosphatidylcholine phosphatidohydrolase (EC 3.1.4.4), encoded by fsi:Flexsi_0525.
- Phosphatidylethanolamine + H2O ⇌ 1,2-diacyl-sn-glycerol 3-phosphate + H+ + Aminoethanol in the cytosol. Phosphatidylethanolamine phosphatidohydrolase (EC 3.1.4.4), encoded by fsi:Flexsi_0525.
- CTP + 1,2-diacyl-sn-glycerol 3-phosphate ⇌ PPi + CDP-diacylglycerol in the cytosol. CTP:phosphatidate cytidyltransferase (EC 2.7.7.41), encoded by vat:B7L28_04180.
- ps_BS + H+ ⇌ CO2 + Phosphatidylethanolamine in the cytosol. Phsophatidyl-L-serine carboxy-lyase (EC 4.1.1.65), encoded by vat:B7L28_05155 or lwl:FHG68_12300.
- FAD + Glycerol-3-phosphate ⇌ Glycerone-phosphate + FADH2 in the cytosol. RXN-6841 (EC 1.1.5.3, 1.1.99.5), encoded by pmo:Pmob_0283.
- NAD + Glycerol-3-phosphate ⇌ NADH + H+ + Glycerone-phosphate in the cytosol. 1.1.1.8-RXN (EC 1.1.1.94), encoded by vat:B7L28_04040.
- NADP + Glycerol-3-phosphate ⇌ NADPH + H+ + Glycerone-phosphate in the cytosol. Glycerol-3-Phosphate Dehydrogenase (Nad(P)+)-(Nadp) (EC 1.1.1.94), encoded by vat:B7L28_04040.

Genes: six:BSY16_4387, labp:FJ695_25900, bpu:BPUM_2891, fsi:Flexsi_0525, vat:B7L28_05155, lwl:FHG68_12300, vat:B7L28_04180, pmo:Pmob_0283, vat:B7L28_04040